AGORA2 Cutibacterium acnes HL096PA1: Sphingolipid metabolism
Organism: Cutibacterium acnes HL096PA1
8 reactions and 5 genes.

1. beta-D-Galactosyl-1,4-beta-D-glucosylceramide galactohydrolase
   beta-D-Galactosyl-1,4-beta-D-glucosylceramide + Water ⇌ D-Galactose + D-glucosyl-N-acylsphingosine  (cytosol)
   Genes: PAGK_RS08510 or WP_002516535.1

2. beta-D-Galactosyl-1,4-beta-D-glucosylceramide galactohydrolase
   beta-D-Galactosyl-1,4-beta-D-glucosylceramide + Water ⇌ beta D-Galactose + D-glucosyl-N-acylsphingosine  (cytosol)
   Genes: WP_002516535.1 or PAGK_RS08510

3. Phosphatidate Phosphatase, EC 3.1.3.4
   ceramide 1-phosphate(2-) + Water → N-acylsphingosine + hydrogenphosphate  (cytosol)
   Genes: WP_032496928.1

4. Phosphatidate Phosphatase, EC 3.1.3.4
   Water + sphingosine 1-phosphate(1-) → hydrogenphosphate + sphingosine(1+)  (cytosol)
   Genes: WP_032496928.1

5. Sphingomyelin Phosphodiesterase, EC 3.1.4.12
   Water + sphingomyelin betaine → choline phosphate(1-) + N-acylsphingosine + proton  (cytosol)
   Genes: PAGK_RS09320

6. S-Adenosyl-L-Methionine:Phosphodimethylethanolamine N-Methyltransferase, EC 2.1.1.103
   Phosphodimethylethanolamine + S-Adenosyl-L-methionine ⇌ S-Adenosyl-L-homocysteine + choline phosphate(1-)  (cytosol)
   Genes: WP_002515085.1
   KEGG R06869; MetaNetX MNXR105386

7. S-Adenosyl-L-Methionine:Methylethanolamine Phosphate N-Methyltransferase, EC 2.1.1.103
   N-methylethanolaminium phosphate(1-) + S-Adenosyl-L-methionine ⇌ Phosphodimethylethanolamine + S-Adenosyl-L-homocysteine + 2 proton  (cytosol)
   Genes: WP_002515085.1
   KEGG R06868; MetaNetX MNXR105385

8. 3-Sn-Phosphatidate Phosphohydrolase Sphingolipid Metabolism, EC 3.1.3.4
   Water + (2S,3R)-2-azaniumyl-3-hydroxyoctadecyl phosphate → hydrogenphosphate + sphinganine(1+)  (cytosol)
   Genes: WP_032496928.1